EMBL GEMs Bacillus smithii DSM 4216: Glycerolipid metabolism
Organism: Bacillus smithii DSM 4216
3 reactions and 4 genes.
The model file names no subsystems; reactions are grouped by the subsystem or pathway that their identifiers have in BiGG, VMH, KEGG or MetaCyc, so a group may be only a fragment of its pathway.

1. Alcohol dehydrogenase  glycerol  NADP (ALCD19y), EC 1.1.1.72
   D-Glyceraldehyde + H+ + NADPH -> Glycerol + NADP+  (cytosol)
   Genes: BSM4216_RS09990 [WP_048623620_1] or BSM4216_RS13765 [WP_048624078_1]

2. Dihydroxyacetone kinase (DHAK), EC 2.7.1.29
   ATP + Dihydroxyacetone -> ADP + Dihydroxyacetone phosphate + H+  (cytosol)
   Genes: dhaK [WP_048623335_1]

3. D-Glyceraldehyde dehydrogenase (GLYALDDr), EC 1.2.1.3
   D-Glyceraldehyde + H2O + NAD+ -> (R)-Glycerate + 2 H+ + NADH  (cytosol)
   Genes: BSM4216_RS06895 [WP_048623214_1]

Genes: BSM4216_RS09990, BSM4216_RS13765, dhaK, BSM4216_RS06895